One subsystem of Path2Models BMID000000140307, a genome-scale metabolic model of Streptococcus pneumoniae (strain ATCC BAA-255 / R6): 2 reactions and 3 genes.
The model assigns no subsystems; reactions are grouped by the KEGG pathway of their KEGG reaction, so a group may be only a fragment of its pathway. Arrows are two-way because the pipeline did not curate directions.

1. retinol:NAD+ oxidoreductase, EC 1.1.1.1, 1.1.1.105
   H(+) + NADH(2-) + retinal <-> all-trans-retinol + NAD(+)  (intracellular)
   Genes: spr0262 or spr1670 or spr1866

2. retinol: NADP+ oxidoreductase, EC 1.1.1.-, 1.1.1.105, 1.1.1.300
   H(+) + retinal + NADPH <-> all-trans-retinol + NADP(+)  (intracellular)
   Genes: spr0262 or spr1670 or spr1866

Genes: spr0262, spr1670, spr1866

Subsystem: Retinol metabolism